N-glycan biosynthesis in Saccharomyces cerevisiae S288C
Subsystem of Model Exported from COBRA Toolbox (hongzhonglu/yeast_GEM_multi_omics_analysis), a genome-scale metabolic model of Saccharomyces cerevisiae S288C. It holds 9 reactions and 18 genes.

1. alpha 1,2-mannosyltransferase (r_0192)
   beta-D-mannosyldiacetylchitobiosyldiphosphodolichol + GDP-alpha-D-mannose + H+ -> alpha-D-mannosyl-beta-D-mannosyldiacetylchitobiosyldiphosphodolichol + GDP  (cytoplasm)
   Genes: KTR4 [YBR199W] or KTR3 [YBR205W] or KRE2 [YDR483W] or YUR1 [YJL139C] or KTR2 [YKR061W] or KTR5 [YNL029C] or KTR1 [YOR099W] or KTR6 [YPL053C]
   Note: model.S(604,171) curated (PR #222)

2. dolichyl-phosphate D-mannosyltransferase (r_0361)
   dolichyl phosphate + GDP-alpha-D-mannose -> dolichyl D-mannosyl phosphate + GDP + H+  (cytoplasm)
   Genes: DPM1 [YPR183W]
   Note: model.S(601,318) curated (PR #222)

3. dolichyl-phosphate-mannose--protein mannosyltransferase (r_0362)
   dolichyl D-mannosyl phosphate -> dolichyl phosphate + mannan  (cytoplasm)
   Genes: (PMT2 [YAL023C] and PMT1 [YDL095W]) or PMT5 [YDL093W] or PMT4 [YJR143C] or PMT3 [YOR321W]
   Note: model.S(602,319) curated (PR #222)

4. dolichyl beta-D-glucosyl phosphate:D-Glc-alpha-(1->3)-D-Man-alpha-(1->2)-D-Man-alpha-(1->2)-D-Man-alpha-(1->3)-[D-Man-alpha-(1->2)-D-Man-alpha-(1->3)-[D-Man-alpha-(1->2)-D-Man-alpha-(1->6)]-D-Man-alpha-(1->6)]-D-Man-beta-(1->4)-D-GlcNAc-beta-(1->4)-D-GlcNAc-diphosphodolichol alpha-1,3-glucosyltransferase (r_4321)
   H+ + Dolichyl beta-D-glucosyl phosphate + G10598 <-> dolichyl phosphate + G10599  (cytoplasm)
   Genes: ALG8 [YOR067C]
   Note: added after new annotation (PR #142) | model.S(602,3682) curated (PR #222)

5. Mannosyl-oligosaccharide glucosidase (EC 3.2.1.106) (Processing A-glucosidase I) (Glucosidase I) (r_4241)
   H2O + G00009 <-> G00171 + D-glucose  (cytoplasm)
   Genes: CWH41 [YGL027C]
   Note: added after new annotation (PR #142)

6. Glucosidase 2 subunit alpha (EC 3.2.1.84) (Alpha-glucosidase II subunit alpha) (Glucosidase II subunit alpha) (Reversal of TOR2 lethality protein 2) (r_4165)
   H2O + G00171 <-> D-glucose + G00010  (cytoplasm)
   Genes: ROT2 [YBR229C]
   Note: added after new annotation (PR #142)

7. Glucosidase 2 subunit alpha (EC 3.2.1.84) (Alpha-glucosidase II subunit alpha) (Glucosidase II subunit alpha) (Reversal of TOR2 lethality protein 2) (r_4166)
   H2O + G00010 <-> D-glucose + G00011  (cytoplasm)
   Genes: ROT2 [YBR229C]
   Note: added after new annotation (PR #142)

8. Alpha-1,3/1,6-mannosyltransferase ALG2 (EC 2.4.1.132) (EC 2.4.1.257) (Asparagine-linked glycosylation protein 2) (GDP-Man:Man(1)GlcNAc(2)-PP-Dol alpha-1,3-mannosyltransferase) (GDP-Man:Man(1)GlcNAc(2)-PP-dolichol mannosyltransferase) (GDP-Man:Man(2)GlcNAc(2)-PP-Dol alpha-1,6-mannosyltransferase) (r_4243)
   GDP-alpha-D-mannose + G00003 <-> H+ + GDP + G00004  (cytoplasm)
   Genes: ALG2 [YGL065C]
   Note: added after new annotation (PR #142)

9. GDP-D-mannose:D-Man-alpha-(1->3)-D-Man-beta-(1->4)-D-GlcNAc-beta-(1->4)-D-GlcNAc-diphosphodolichol alpha-6-mannosyltransferase (r_4244)
   GDP-alpha-D-mannose + G00004 <-> H+ + GDP + G00005  (cytoplasm)
   Genes: ALG2 [YGL065C]
   Note: added after new annotation (PR #142)

Genes: KTR4, KTR3, KRE2, YUR1, KTR2, KTR5, KTR1, KTR6, DPM1, PMT2, PMT1, PMT5, PMT4, PMT3, ROT2, CWH41, ALG2, ALG8